2-Oxocarboxylic acid metabolism - Thermoplasma acidophilum
KEGG pathway tac01210
Organism: Thermoplasma acidophilum (Prokaryotes > Archaea > Thermoplasmatota > Thermoplasma)
The steps and any description are KEGG's general ones. This genome's genes are matched to them by orthology.
Class: Pathway map

[Citrate cycle, first carbon oxidation, oxaloacetate => 2-oxoglutarate (module M00010, complete in this genome)]
1. Oxaloacetate + Acetyl-CoA => Citrate. Citrate + CoA <=> Acetyl-CoA + H2O + Oxaloacetate (R00351, EC 2.3.3.1). Catalysed by citrate synthase: Ta0169, Ta0819.
2. Citrate => Isocitrate. Citrate <=> cis-Aconitate + H2O (R01325, EC 4.2.1.3). Catalysed by aconitate hydratase A / 2-methylisocitrate dehydratase: Ta0112. Then: Isocitrate <=> cis-Aconitate + H2O (R01900, EC 4.2.1.3). Catalysed by aconitate hydratase A / 2-methylisocitrate dehydratase: Ta0112. Alternatively: Citrate <=> Isocitrate (R01324, EC 4.2.1.3). Catalysed by aconitate hydratase A / 2-methylisocitrate dehydratase: Ta0112.
3. Isocitrate => 2-Oxoglutarate. Isocitrate + NADP+ <=> Oxalosuccinate + NADPH + H+ (R01899, EC 1.1.1.42). Catalysed by isocitrate dehydrogenase: Ta0117. Then: Oxalosuccinate <=> 2-Oxoglutarate + CO2 (R00268, EC 1.1.1.42). Catalysed by isocitrate dehydrogenase: Ta0117. Alternatively: Isocitrate + NADP+ <=> 2-Oxoglutarate + CO2 + NADPH + H+ (R00267, EC 1.1.1.42). Catalysed by isocitrate dehydrogenase: Ta0117.

[Further reactions]
Pyruvate => (S)-2-Acetolactate. (S)-2-Acetolactate + CO2 <=> 2 Pyruvate (R00226, EC 2.2.1.6). Catalysed by acetolactate synthase I/II/III large subunit: Ta0691.
2-Oxobutanoate => (S)-2-Aceto-2-hydroxybutanoate. Pyruvate + 2-Oxobutanoate <=> (S)-2-Aceto-2-hydroxybutanoate + CO2 (R08648, EC 2.2.1.6). Catalysed by acetolactate synthase I/II/III large subunit: Ta0691.
L-Aspartate => 4-Phospho-L-aspartate. ATP + L-Aspartate <=> ADP + 4-Phospho-L-aspartate (R00480, EC 2.7.2.4). Catalysed by aspartate kinase: Ta0364.
4-Phospho-L-aspartate => L-Aspartate 4-semialdehyde. L-Aspartate 4-semialdehyde + Orthophosphate + NADP+ <=> 4-Phospho-L-aspartate + NADPH + H+ (R02291, EC 1.2.1.11). Catalysed by aspartate-semialdehyde dehydrogenase: Ta0363.
Links 2-Oxoglutarate + L-Phenylalanine and L-Glutamate + Phenylpyruvate. L-Phenylalanine + 2-Oxoglutarate <=> Phenylpyruvate + L-Glutamate (R00694, EC 2.6.1.1). Catalysed by aspartate aminotransferase: Ta0529.
Links 2-Oxoglutarate + L-Tyrosine and L-Glutamate + 3-(4-Hydroxyphenyl)pyruvate. L-Tyrosine + 2-Oxoglutarate <=> 3-(4-Hydroxyphenyl)pyruvate + L-Glutamate (R00734, EC 2.6.1.1). Catalysed by aspartate aminotransferase: Ta0529.
2-Oxoglutarate => Succinyl-CoA. 2 Reduced ferredoxin + Succinyl-CoA + CO2 + 2 H+ <=> 2 Oxidized ferredoxin + 2-Oxoglutarate + CoA (R01197, EC 1.2.7.11, 1.2.7.3). Catalysed by 2-oxoglutarate/2-oxoacid ferredoxin oxidoreductase subunit alpha: Ta0259, Ta0773; 2-oxoglutarate/2-oxoacid ferredoxin oxidoreductase subunit beta: Ta0260, Ta0772.
2-Oxoglutarate => Succinyl-CoA. 2-Oxoglutarate + CoA + NAD+ <=> Succinyl-CoA + CO2 + NADH + H+ (R08549, EC 1.2.1.105). Catalysed by dihydrolipoyl dehydrogenase: Ta0208, Ta1435.
2-Oxoadipate => Glutaryl-CoA. 2-Oxoadipate + CoA + NAD+ <=> Glutaryl-CoA + CO2 + NADH + H+ (R01933, EC 1.2.1.-). Catalysed by dihydrolipoyl dehydrogenase: Ta0208, Ta1435.
2-Oxoadipate <=> L-2-Aminoadipate. L-2-Aminoadipate + 2-Oxoglutarate <=> 2-Oxoadipate + L-Glutamate (R01939, EC 2.6.1.39). Catalysed by 2-aminoadipate transaminase: Ta1193.
Pyruvate => Acetyl-CoA. Pyruvate + CoA + NAD+ <=> Acetyl-CoA + CO2 + NADH + H+ (R00209, EC 1.2.1.104). Catalysed by pyruvate dehydrogenase E1 component subunit alpha: Ta1438; pyruvate dehydrogenase E1 component subunit beta: Ta1437; dihydrolipoyl dehydrogenase: Ta0208, Ta1435; pyruvate dehydrogenase E2 component (dihydrolipoyllysine-residue acetyltransferase): Ta1436.
Pyruvate => Acetyl-CoA. 2 Reduced ferredoxin + Acetyl-CoA + CO2 + 2 H+ <=> 2 Oxidized ferredoxin + Pyruvate + CoA (R01196, EC 1.2.7.1, 1.2.7.11). Catalysed by 2-oxoglutarate/2-oxoacid ferredoxin oxidoreductase subunit alpha: Ta0259, Ta0773; 2-oxoglutarate/2-oxoacid ferredoxin oxidoreductase subunit beta: Ta0260, Ta0772; 2-oxoisovalerate/pyruvate ferredoxin oxidoreductase gamma subunit: Ta0626.
3-Methyl-2-oxobutanoic acid => 2-Methylpropanoyl-CoA. 3-Methyl-2-oxobutanoic acid + CoA + NAD+ <=> 2-Methylpropanoyl-CoA + CO2 + NADH + H+ (R01210, EC 1.2.1.25). Catalysed by dihydrolipoyl dehydrogenase: Ta0208, Ta1435.
3-Methyl-2-oxobutanoic acid => 2-Methylpropanoyl-CoA. 3-Methyl-2-oxobutanoic acid + CoA + 2 Oxidized ferredoxin <=> 2-Methylpropanoyl-CoA + CO2 + 2 Reduced ferredoxin + H+ (R07160, EC 1.2.7.7). Catalysed by 2-oxoisovalerate ferredoxin oxidoreductase alpha subunit: Ta0628; 2-oxoisovalerate ferredoxin oxidoreductase beta subunit: Ta0629; 2-oxoisovalerate ferredoxin oxidoreductase delta subunit: Ta0627; 2-oxoisovalerate/pyruvate ferredoxin oxidoreductase gamma subunit: Ta0626.
2-Oxobutanoate => Propanoyl-CoA. 2 Oxidized ferredoxin + 2-Oxobutanoate + CoA <=> 2 Reduced ferredoxin + Propanoyl-CoA + CO2 + 2 H+ (R01199, EC 1.2.7.1). Catalysed by 2-oxoisovalerate/pyruvate ferredoxin oxidoreductase gamma subunit: Ta0626.
(S)-3-Methyl-2-oxopentanoic acid => (S)-2-Methylbutanoyl-CoA. (S)-3-Methyl-2-oxopentanoic acid + CoA + NAD+ <=> (S)-2-Methylbutanoyl-CoA + CO2 + NADH + H+ (R03171, EC 1.2.1.25). Catalysed by dihydrolipoyl dehydrogenase: Ta0208, Ta1435.
(S)-3-Methyl-2-oxopentanoic acid => (S)-2-Methylbutanoyl-CoA. (S)-3-Methyl-2-oxopentanoic acid + CoA + 2 Oxidized ferredoxin <=> (S)-2-Methylbutanoyl-CoA + CO2 + 2 Reduced ferredoxin + H+ (R08567, EC 1.2.7.7). Catalysed by 2-oxoisovalerate ferredoxin oxidoreductase alpha subunit: Ta0628; 2-oxoisovalerate ferredoxin oxidoreductase beta subunit: Ta0629; 2-oxoisovalerate ferredoxin oxidoreductase delta subunit: Ta0627; 2-oxoisovalerate/pyruvate ferredoxin oxidoreductase gamma subunit: Ta0626.
Oxaloacetate <=> L-Aspartate. L-Aspartate + 2-Oxoglutarate <=> Oxaloacetate + L-Glutamate (R00355, EC 2.6.1.1). Catalysed by aspartate aminotransferase: Ta0529.
4-Methyl-2-oxopentanoate => 3-Methylbutanoyl-CoA. 4-Methyl-2-oxopentanoate + CoA + NAD+ <=> 3-Methylbutanoyl-CoA + CO2 + NADH + H+ (R01651, EC 1.2.1.25). Catalysed by dihydrolipoyl dehydrogenase: Ta0208, Ta1435.
4-Methyl-2-oxopentanoate => 3-Methylbutanoyl-CoA. 4-Methyl-2-oxopentanoate + CoA + 2 Oxidized ferredoxin <=> 3-Methylbutanoyl-CoA + CO2 + 2 Reduced ferredoxin + H+ (R08566, EC 1.2.7.7). Catalysed by 2-oxoisovalerate ferredoxin oxidoreductase alpha subunit: Ta0628; 2-oxoisovalerate ferredoxin oxidoreductase beta subunit: Ta0629; 2-oxoisovalerate ferredoxin oxidoreductase delta subunit: Ta0627; 2-oxoisovalerate/pyruvate ferredoxin oxidoreductase gamma subunit: Ta0626.
L-Alanine <=> Pyruvate. L-Alanine + Glyoxylate <=> Pyruvate + Glycine (R00369, EC 2.6.1.-). Catalysed by 2-aminoadipate transaminase: Ta1193.

[Modules complete in this genome]
Citrate cycle, first carbon oxidation, oxaloacetate => 2-oxoglutarate (M00010)
Citrate cycle, second carbon oxidation, 2-oxoglutarate => oxaloacetate (M00011)
Pyruvate oxidation, pyruvate => acetyl-CoA (M00307)
